Pyrimidine catabolism in Staphylococcus aureus ST228 10497
Subsystem of AGORA2 Staphylococcus aureus ST228 10497, a genome-scale metabolic model of Staphylococcus aureus ST228 10497, version 2.01. It holds 10 reactions and 4 genes.

1. DCMP Deaminase (DCMPDA), EC 3.5.4.12
   dCMP + H2O + H+ ⇌ dUMP + Ammonium  (cytosol)
   Genes: Staphylococcus_aureus_ST228_10497__.RAST.CDS.1462

2. 5-Nucleotidase (dUMP) (NTD1), EC 3.1.3.5, 3.1.3.89
   dUMP + H2O → Deoxyuridine + phosphate  (cytosol)
   Genes: Staphylococcus_aureus_ST228_10497__.RAST.CDS.23

3. 5-Nucleotidase (UMP) (NTD2), EC 3.1.3.5
   H2O + UMP → phosphate + Uridine  (cytosol)
   Genes: Staphylococcus_aureus_ST228_10497__.RAST.CDS.23

4. Pyrimidine-Nucleoside Phosphorylase (Uracil) (PYNP2r), EC 2.4.2.2, 2.4.2.3
   phosphate + Uridine ⇌ alpha-D-Ribose 1-phosphate + uracil  (cytosol)
   Genes: Staphylococcus_aureus_ST228_10497__.RAST.CDS.1979

5. pyrimidine nucleoside phosphorylase cytosine (PYNP1r), EC 2.4.2.2
   cytosine + alpha-D-Ribose 1-phosphate ⇌ Cytidine + phosphate  (cytosol)
   Genes: Staphylococcus_aureus_ST228_10497__.RAST.CDS.1979

6. Cytidine Deaminase (CYTD), EC 3.5.4.5
   Cytidine + H2O + H+ → Ammonium + Uridine  (cytosol)
   Genes: Staphylococcus_aureus_ST228_10497__.RAST.CDS.1442

7. 5-Nucleotidase (dCMP) (NTD3), EC 3.1.3.5, 3.1.3.89
   dCMP + H2O → Deoxycytidine + phosphate  (cytosol)
   Genes: Staphylococcus_aureus_ST228_10497__.RAST.CDS.23

8. Deoxycytidine Deaminase (DCYTD), EC 3.5.4.5
   Deoxycytidine + H2O + H+ → Deoxyuridine + Ammonium  (cytosol)
   Genes: Staphylococcus_aureus_ST228_10497__.RAST.CDS.1442

9. 5-Nucleotidase (CMP) (NTD4), EC 3.1.3.5, 3.1.3.91
   CMP + H2O → Cytidine + phosphate  (cytosol)
   Genes: Staphylococcus_aureus_ST228_10497__.RAST.CDS.23

10. 5-Nucleotidase (dTMP) (NTD5), EC 3.1.3.35, 3.1.3.5, 3.1.3.89
   dTMP + H2O → phosphate + Thymidine  (cytosol)
   Genes: Staphylococcus_aureus_ST228_10497__.RAST.CDS.23

Genes: Staphylococcus_aureus_ST228_10497__.RAST.CDS.1442, Staphylococcus_aureus_ST228_10497__.RAST.CDS.1462, Staphylococcus_aureus_ST228_10497__.RAST.CDS.23, Staphylococcus_aureus_ST228_10497__.RAST.CDS.1979